AGORA2 Acinetobacter baumannii NIPH 2061: Sulfur metabolism
Organism: Acinetobacter baumannii NIPH 2061
8 reactions and 12 genes.

- Menaquinol 8 + Phosphoadenosine phosphosulfate → 2 H+ + Menaquinone 8 + adenosine 3,5-bismonophosphate(4-) + Sulfite in the cytosol. Adenosine phosphosulfate reductase (Menaquinol) (EC 1.8.4.8), encoded by 1217645.3.3026_12.peg or 1217645.3.707_12.peg.
- AMP + FAD + 2 H+ + Sulfite ⇌ 5-adenylyl sulfate(2-) + FADH2 in the cytosol. AMP,sulfite:(FAD) oxidoreductase (EC 1.8.99.2), encoded by F977_RS13930 and F977_RS13925.
- 5 H+ + 3 NADPH + Sulfite → 3 H2O + Hydrogen sulfide + 3 NADP+ in the cytosol. sulfite reductase (NADPH2) (EC 1.8.1.2), encoded by 1217645.3.3097_14.peg.
- ATP + GTP + H2O + sulfate → 5-adenylyl sulfate(2-) + GDP + phosphate + Diphosphate in the cytosol. Sulfate adenyltransferase (EC 2.7.7.4), encoded by F977_RS10105 and F977_RS10110.
- 2-Oxoglutarate + O2 + Taurine → Aminoacetaldehyde + CO2 + H+ + Sulfite + Succinate in the cytosol. Taurine dioxygenase (EC 1.14.11.17), encoded by F977_RS12590.
- Reduced FMN + O2 + Taurine → Aminoacetaldehyde + FMN + H2O + H+ + Sulfite in the cytosol. FMN-dependent monooxygenase taurine, encoded by F977_RS04525.
- H2O + Phosphoadenosine phosphosulfate + Reduced thioredoxin → AMP + 2 H+ + phosphate + Sulfite + Oxidized thioredoxin in the cytosol. AMP,sulfite:thioredoxin-disulfide oxidoreductase(adenosine-5-phosphosulfate-forming) (EC 1.8.4.10), encoded by (F977_RS08325 or F977_RS19645) and F977_RS19645.
- H+ + NADPH + Oxidized thioredoxin ⇌ NADP+ + Reduced thioredoxin in the cytosol. Thioredoxin reductase (EC 1.8.1.9), encoded by F977_RS08970.